Transport, Outer Membrane in an organism or community that the file does not name
Subsystem of iGC535_HighFructose (cristalzucsd/Nitrosomonaseuropaea), a genome-scale metabolic model of an organism or community that the file does not name. It holds 4 reactions and 2 genes.
The model file names no subsystems; reactions are grouped by the subsystem or pathway that their identifiers have in BiGG, VMH, KEGG or MetaCyc, so a group may be only a fragment of its pathway.

1. Bicarbonate transport via diffusion (extracellular to periplasm) (HCO3tex)
   Bicarbonate [extracellular space] ⇌ Bicarbonate [periplasm]

2. Methane Transport(extracellular via diffusion) (CH4tex)
   Methane [extracellular space] ⇌ Methane [periplasm]

3. Toluene outer membrane porin transport (TOLtex)
   Toluene [extracellular space] ⇌ Toluene [periplasm]
   Genes: ALW85_RS13290 or ALW85_RS05345

4. Benzaldehyde transport via diffusion (Extra-organism to periplasm) (BZALtex)
   Benzaldehyde [periplasm] ⇌ Benzaldehyde [extracellular space]
   Genes: ALW85_RS13290 or ALW85_RS05345

Genes: ALW85_RS13290, ALW85_RS05345